aspartatedegradationII, gluconeogenesis, superpathwayofglyoxylatecycle, glyoxylatecycle, TCAcyclevariationIII(eukaryotic), TCAcyclevariationIV in an organism or community that the file does not name
Subsystem of PlantCoreMetabolism v2.0.0 (cropsinsilico/tissue-specific-FBA-models), a genome-scale metabolic model of an organism or community that the file does not name. It holds 4 reactions.

1. MALATE-DEH-RXN:Malate dehydrogenase, EC 1.1.1.37
   L-Malate + NAD <-> OXALACETIC_ACID + H+ + NADH  (cytoplasm)

2. MALATE-DEH-RXN:Malate dehydrogenase, EC 1.1.1.37
   NAD + L-Malate <-> NADH + H+ + OXALACETIC_ACID  (plastid)

3. MALATE-DEH-RXN:Malate dehydrogenase, EC 1.1.1.37
   L-Malate + NAD <-> H+ + NADH + OXALACETIC_ACID  (mitochondrion)

4. MALATE-DEH-RXN:Malate dehydrogenase, EC 1.1.1.37
   L-Malate + NAD <-> OXALACETIC_ACID + NADH + H+  (peroxisome)